Glycolysis / Gluconeogenesis in an organism or community that the file does not name
Subsystem of CS_bin_18_pep (JianfengLiu1/Biohydrogen_GEMs_iMeta), a genome-scale metabolic model of an organism or community that the file does not name. It holds 11 reactions and 18 genes.
The model file names no subsystems; reactions are grouped by the subsystem or pathway that their identifiers have in BiGG, VMH, KEGG or MetaCyc, so a group may be only a fragment of its pathway.

1. Enolase (ENO), EC 4.2.1.11
   D-Glycerate 2-phosphate ⇌ H2O + Phosphoenolpyruvate  (cytosol)
   Genes: CS_bin_18_GM001990

2. Glucose 6 phosphate isomerase (G6PI3), EC 5.3.1.9
   Beta D glucose 6 phosphate ⇌ D-Fructose 6-phosphate  (cytosol)
   Genes: CS_bin_18_GM000170

3. Phosphofructokinase (PFK), EC 2.7.1.11
   ATP + D-Fructose 6-phosphate → ADP + D-Fructose 1,6-bisphosphate + H+  (cytosol)
   Genes: CS_bin_18_GM001590

4. Fructose-bisphosphatase (FBP), EC 3.1.3.11
   D-Fructose 1,6-bisphosphate + H2O → D-Fructose 6-phosphate + Phosphate  (cytosol)
   Genes: CS_bin_18_GM000295

5. Glucose-6-phosphate isomerase (PGI), EC 5.3.1.9
   D-Glucose 6-phosphate ⇌ D-Fructose 6-phosphate  (cytosol)
   Genes: CS_bin_18_GM000170

6. Glucose-6-phosphateisomerase,glycosome (PGI1c)
   Alpha-D-glucose 6 phosphate ⇌ D-Fructose 6-phosphate  (cytosol)
   Genes: CS_bin_18_GM000170

7. Glycine-cleavage complex (GCCc), EC 1.8.1.4
   Dihydrolipolprotein H2S2X + NAD+ → H+ + Lipoylprotein S2X + NADH  (cytosol)
   Genes: CS_bin_18_GM002079 or (CS_bin_18_GM001896 and CS_bin_18_GM001897)

8. Hexokinase (D-glucose:ATP) (HEX1), EC 2.7.1.1, 2.7.1.2
   ATP + D-Glucose → ADP + D-Glucose 6-phosphate + H+  (cytosol)
   Genes: CS_bin_18_GM000126 or CS_bin_18_GM002059

9. L-lactate dehydrogenase (LDH_L), EC 1.1.1.27
   L-Lactate + NAD+ ⇌ H+ + NADH + Pyruvate  (cytosol)
   Genes: CS_bin_18_GM001233

10. Pyruvate dehydrogenase (PDH), EC 1.2.1.51, 1.2.4.1, 1.8.1.4, 2.3.1.12
   CoA + NAD+ + Pyruvate → Acetyl-CoA + CO2 + NADH  (cytosol)
   Genes: CS_bin_18_GM002079 or (CS_bin_18_GM000434 and CS_bin_18_GM002079) or (CS_bin_18_GM000729 and CS_bin_18_GM000730) or (CS_bin_18_GM001304 and CS_bin_18_GM002079) or (CS_bin_18_GM000729 and CS_bin_18_GM000730 and CS_bin_18_GM002079)

11. Phosphoglycerate mutase (PGM), EC 5.4.2.1, 5.4.2.11, 5.4.2.12
   D-Glycerate 2-phosphate ⇌ 3-Phospho-D-glycerate  (cytosol)
   Genes: CS_bin_18_GM000561 or CS_bin_18_GM001201 or CS_bin_18_GM001279 or CS_bin_18_GM001821

Genes: CS_bin_18_GM001990, CS_bin_18_GM000295, CS_bin_18_GM000170, CS_bin_18_GM002079, CS_bin_18_GM001896, CS_bin_18_GM001897, CS_bin_18_GM000126, CS_bin_18_GM002059, CS_bin_18_GM001233, CS_bin_18_GM000434, CS_bin_18_GM000729, CS_bin_18_GM000730, CS_bin_18_GM001304, CS_bin_18_GM001590, CS_bin_18_GM000561, CS_bin_18_GM001201, CS_bin_18_GM001279, CS_bin_18_GM001821